Path2Models BMID000000141998: Penicillin and cephalosporin biosynthesis
Organism: Drosophila melanogaster
8 reactions.
The model assigns no subsystems; reactions are grouped by the KEGG pathway of their KEGG reaction, so a group may be only a fragment of its pathway. Arrows are two-way because the pipeline did not curate directions.

1. R04872, EC 1.21.3.1
   isopenicillin N(1-) + 2 H2O <-> N-[(5S)-5-ammonio-5-carboxylatopentanoyl]-L-cysteinyl-D-valinate + dioxygen  (intracellular)

2. L-2-aminohexanedioate:L-cysteine:L-valine ligase (AMP-forming, valine-inverting), EC 6.3.2.26
   3 H(+) + 3 diphosphate(3-) + 3 AMP + N-[(5S)-5-ammonio-5-carboxylatopentanoyl]-L-cysteinyl-D-valinate <-> L-valine zwitterion + H2O + L-2-aminoadipate + 3 ATP + L-cysteine zwitterion  (intracellular)

3. penicillin-N,2-oxoglutarate:oxygen oxidoreductase (ring-expanding), EC 1.14.20.1
   CO(2) + H2O + deacetoxycephalosporin C(1-) + succinate(2-) <-> 2-oxoglutarate + penicillin N(1-) + dioxygen  (intracellular)

4. R04147, EC 5.1.1.17
   isopenicillin N(1-) <-> penicillin N(1-)  (intracellular)

5. R05229, EC 1.14.11.26
   2-oxoglutarate + deacetoxycephalosporin C(1-) + dioxygen <-> deacetylcephalosporin C(1-) + CO(2) + succinate(2-)  (intracellular)

6. acetyl-CoA:deacetylcephalosporin-C O-acetyltransferase, EC 2.3.1.175
   CoA + cephalosporin C(1-) <-> deacetylcephalosporin C(1-) + acetyl-CoA(4-)  (intracellular)

7. R05230, EC 2.1.3.7
   deacetylcephalosporin C(1-) + carbamoyl phosphate(2-) <-> O-carbamoyl-deacetylcephalosporin C + phosphate  (intracellular)

8. R05303
   H(+) + S-adenosyl-L-homocysteine + cephamycin C <-> S-adenosyl-L-methionine + 7-α-hydroxy-O-carbamoyl-deacetylcephalosporin C  (intracellular)